AGORA2 Escherichia coli EC1862: Geraniol degradation
Organism: Escherichia coli EC1862
4 reactions and 8 genes.

reaction | equation | compartment | EC | gene rule | PMID
geranyl-diphosphate diphosphate-lyase [(3R)-linalool-forming] | Geranyl diphosphate + H2O ⇌ (3R)-Linalool + Diphosphate | cytosol | - | BE33_RS20080 or WP_000424181.1 | -
geranial:NAD+ oxidoreductase | H2O + NAD+ + trans-Citral ⇌ Geranic acid + 2 H+ + NADH | cytosol | - | BE33_RS05510 or WP_000799956.1 | -
3-hydroxy-5-methylhex-4-enoyl-CoA:NAD+ oxidoreductase | 3-Hydroxy-5-methylhex-4-enoyl-CoA + NAD+ ⇌ 5-Methyl-3-oxo-4-hexenoyl-CoA + H+ + NADH | cytosol | - | BE33_RS03115 or BE33_RS10870 | -
3-hydroxy-3-(4-methylpent-3-en-1-yl)glutaryl-CoA acetate-lyase | 3-Hydroxy-3-(4-methylpent-3-en-1-yl)glutaryl-CoA ⇌ 7-Methyl-3-oxo-6-octenoyl-CoA + Acetate | cytosol | - | WP_000224714.1 or BE33_RS06395 | -

Genes: BE33_RS20080, WP_000424181.1, BE33_RS05510, WP_000799956.1, BE33_RS03115, BE33_RS10870, WP_000224714.1, BE33_RS06395